Glycerophospholipid metabolism in Clostridioides difficile R20291
Subsystem of 645463.57 (emmamglass/PATHGENN), a genome-scale metabolic model of Clostridioides difficile R20291. It holds 14 reactions and 20 genes.
The model file names no subsystems; reactions are grouped by the subsystem or pathway that their identifiers have in BiGG, VMH, KEGG or MetaCyc, so a group may be only a fragment of its pathway.
The model names genes by KEGG entries, such as bcf:bcf_13095. These are probably homologs, not this organism's own genes.

- Glycerophosphoethanolamine + H2O => Glycerol-3-phosphate + Aminoethanol + H+ in the cytosol. Glycerophosphodiester phosphodiesterase (Glycerophosphoethanolamine) (EC 3.1.4.2, 3.1.4.46), encoded by bcf:bcf_13095 or cdc:CD196_1271 or cdc:CD196_1588 or mana:MAMMFC1_04217.
- NAD + Glycerol-3-phosphate <=> NADH + H+ + Glycerone-phosphate in the cytosol. 1.1.1.8-RXN (EC 1.1.1.94), encoded by cdc:CD196_2471.
- NADP + Glycerol-3-phosphate <=> NADPH + H+ + Glycerone-phosphate in the cytosol. Glycerol-3-Phosphate Dehydrogenase (Nad(P)+)-(Nadp) (EC 1.1.1.94), encoded by cdc:CD196_2471.
- Glycerol-3-phosphate + CDP-diacylglycerol <=> CMP + H+ + Phosphatidylglycerophosphate in the cytosol. CDPdiacylglycerol:sn-glycerol-3-phosphate 3-phosphatidyltransferase (EC 2.7.8.5), encoded by cdf:CD630_13270.
- Phosphatidylglycerophosphate + H2O <=> Phosphate + Phosphatidylglycerol in the cytosol. Phosphatidylglycerophosphate phosphohydrolase (EC 3.1.3.27), encoded by pib:BBD41_25135.
- 2 Phosphatidylglycerol <=> Glycerol + Cardiolipin in the cytosol. cardiolipin synthase (EC 2.7.8.-), encoded by cdc:CD196_0205 or anr:Ana3638_18280 or caba:SBC2_45820 or cdf:CD630_34040 or xph:XppCFBP6546_13635.
- CDP-diacylglycerol + Phosphatidylglycerol <=> Cardiolipin + CMP + H+ in the cytosol. Cdp-Diacylglycerol:Phosphatidylglycerol 3-Phosphatidyltransferase (EC 2.7.8.-), encoded by cdc:CD196_0441.
- CTP + Glycerol-3-phosphate <=> CDPglycerol + PPi in the cytosol. CTP:sn-glycerol-3-phosphate cytidylyltransferase (EC 2.7.7.39), no gene assigned.
- Aminoethanol => NH3 + Acetaldehyde in the cytosol. Ethanolamine Ammonia-Lyase (Acetaldehyde-Forming) (EC 4.3.1.7), encoded by cdc:CD196_1789 or cdc:CD196_1788 or cdc:CD196_1787.
- H2O + Phosphatidylethanolamine <=> H+ + Aminoethanol + 1,2-diacyl-sn-glycerol 3-phosphate in the cytosol. Phosphatidylethanolamine phosphatidohydrolase (EC 3.1.4.4), encoded by dex:HWD60_04795.
- CTP + 1,2-diacyl-sn-glycerol 3-phosphate <=> PPi + CDP-diacylglycerol in the cytosol. CTP:phosphatidate cytidyltransferase (EC 2.7.7.41), encoded by cdf:CD630_21350.
- Lecithin + H2O <=> H+ + Choline + 1,2-diacyl-sn-glycerol 3-phosphate in the cytosol. Phosphatidylcholine phosphatidohydrolase (EC 3.1.4.4), encoded by dex:HWD60_04795.
- Glycerophosphocholine + H2O => Choline + H+ + Glycerol-3-phosphate in the cytosol. Sn-Glycero-3-Phosphocholine Glycerophosphohydrolase (EC 3.1.4.2, 3.1.4.46), encoded by bcf:bcf_13095 or cdc:CD196_1271 or cdc:CD196_1588 or mana:MAMMFC1_04217.
- ps_BS + H+ <=> Phosphatidylethanolamine + CO2 in the cytosol. Phsophatidyl-L-serine carboxy-lyase (EC 4.1.1.65), encoded by lbl:LBL_1850 or lbj:LBJ_1632.